Glycerophospholipid metabolism in Bacillus cereus G9842 (part 1 of 2)
Subsystem of AGORA2 Bacillus cereus G9842, a genome-scale metabolic model of Bacillus cereus G9842, version 2.01. It holds 192 reactions and 35 genes.

1. 14-methyl-hexa-decanoyl-ACP[acyl-carrier-protein] transferase, EC 2.3.1.180
   14-methyl-hexa-decanoyl-ACP + CoA ⇌ acyl carrier protein + fa12coa,Anteiso-C17:0 CoA Anteisoheptadecanoyl-CoA  (cytosol)
   Genes: 6666666.58845.peg.3875

2. 2-methylbutanoyl-CoA[acyl-carrier-protein] transferase, EC 2.3.1.180
   2-methylbutanoyl-CoA(4-) + acyl carrier protein ⇌ 2-methylbutanoyl-ACP,2-methylbutyryl-ACP + CoA  (cytosol)
   Genes: 6666666.58845.peg.3875

3. 12-methyl-tetra-decanoyl-ACP[acyl-carrier-protein] transferase, EC 2.3.1.180
   12-methyl-tetra-decanoyl-ACP + CoA ⇌ acyl carrier protein + fa4coa,Anteiso-C15:0 CoA Anteisopentadecanoyl-CoA  (cytosol)
   Genes: 6666666.58845.peg.3875

4. 2-methylpropionyl-CoA[acyl-carrier-protein] transferase, EC 2.3.1.180
   acyl carrier protein + isobutyryl-CoA(4-) ⇌ 2-methylpropionyl-ACP,isobutyryl-ACP + CoA  (cytosol)
   Genes: 6666666.58845.peg.3875

5. 14-methyl-pentadecanoyl-ACP[acyl-carrier-protein] transferase, EC 2.3.1.180
   14-methyl-pentadecanoyl-ACP + CoA ⇌ acyl carrier protein + fa6coa,Iso-C16:0 CoA Isohexadecanoyl-CoA  (cytosol)
   Genes: 6666666.58845.peg.3875

6. 15-methyl-hexa-decanoyl-ACP[acyl-carrier-protein] transferase, EC 2.3.1.180
   15-methyl-hexa-decanoyl-ACP + CoA ⇌ acyl carrier protein + fa11coa, Iso-C17:0 CoA Isoheptadecanoyl-CoA  (cytosol)
   Genes: 6666666.58845.peg.3875

7. 13-methyl-tetra-decanoyl-ACP[acyl-carrier-protein] transferase, EC 2.3.1.180
   13-methyl-tetra-decanoyl-ACP + CoA ⇌ acyl carrier protein + fa3coa,Iso-C15:0 CoA Isopentadecanoyl-CoA  (cytosol)
   Genes: 6666666.58845.peg.3875

8. 12-methyl-tridecanoyl-ACP[acyl-carrier-protein] transferase, EC 2.3.1.180
   12-methyl-tridecanoyl-ACP + CoA ⇌ acyl carrier protein + fa1coa,Iso-C14:0 CoA Isotetradecanoyl-CoA  (cytosol)
   Genes: 6666666.58845.peg.3875

9. 3-methylbutanoyl-CoA[acyl-carrier-protein] transferase, EC 2.3.1.180
   acyl carrier protein + Isovaleryl-CoA ⇌ 3-methylbutanoyl-ACP,isovaleryl-ACP + CoA  (cytosol)
   Genes: 6666666.58845.peg.3875

10. hexadecanoyl-ACP[acyl-carrier-protein] transferase, EC 2.3.1.180
   CoA + Palmitoyl-ACP (n-C16:0ACP) ⇌ acyl carrier protein + Palmitoyl-CoA (n-C16:0CoA)  (cytosol)
   Genes: 6666666.58845.peg.3875

11. stearyl-ACP[acyl-carrier-protein] transferase, EC 2.3.1.180
   CoA + Octadecanoyl-ACP (n-C18:0ACP) ⇌ acyl carrier protein + Stearoyl-CoA (n-C18:0CoA)  (cytosol)
   Genes: 6666666.58845.peg.3875

12. tetradecanoyl-ACP[acyl-carrier-protein] transferase, EC 2.3.1.180
   CoA + Myristoyl-ACP (n-C14:0ACP) ⇌ acyl carrier protein + Tetradecanoyl-CoA (n-C14:0CoA)  (cytosol)
   Genes: 6666666.58845.peg.3875

13. myristoyl-1-acylglycerol-3-phosphate O-acyltransferase, EC 2.3.1.51
   1-tetradecanoyl-sn-glycerol 3-phosphate + Tetradecanoyl-CoA (n-C14:0CoA) → CoA + 1,2-ditetradecanoyl-sn-glycerol 3-phosphate  (cytosol)
   Genes: 6666666.58845.peg.2082 or 6666666.58845.peg.191

14. CDP-diacylglycerol synthetase (n-C14:0), EC 2.7.7.41
   CTP + H+ + 1,2-ditetradecanoyl-sn-glycerol 3-phosphate → CDP-1,2-ditetradecanoylglycerol + Diphosphate  (cytosol)
   Genes: 6666666.58845.peg.3845

15. Phosphatidylglycerol synthase (n-C14:0), EC 2.7.8.5
   CDP-1,2-ditetradecanoylglycerol + Glycerol 3-phosphate → CMP + H+ + Phosphatidylglycerophosphate (ditetradecanoyl, n-C14:0)  (cytosol)
   Genes: 6666666.58845.peg.3751

16. phosphatidylglycerol phosphate phosphatase (n-C14:0), EC 3.1.3.27
   H2O + Phosphatidylglycerophosphate (ditetradecanoyl, n-C14:0) → Phosphatidylglycerol (ditetradecanoyl, n-C14:0) + phosphate  (cytosol)
   Genes: 6666666.58845.peg.4785 or 6666666.58845.peg.1192 or 6666666.58845.peg.2150

17. myristoyl-cardiolipin synthase, EC 2.7.8.-
   2 Phosphatidylglycerol (ditetradecanoyl, n-C14:0) ⇌ cardiolipin (tetratetradecanoyl, n-C14:0) + Glycerol  (cytosol)
   Genes: 6666666.58845.peg.1099 or 6666666.58845.peg.5353 or 6666666.58845.peg.551 or 6666666.58845.peg.1652 or 6666666.58845.peg.1917

18. palmitoyl-cardiolipin synthase, EC 2.7.8.-
   2 Phosphatidylglycerol (dihexadecanoyl, n-C16:0) ⇌ cardiolipin (tetrahexadecanoyl, n-C16:0) + Glycerol  (cytosol)
   Genes: 6666666.58845.peg.1099 or 6666666.58845.peg.5353 or 6666666.58845.peg.551 or 6666666.58845.peg.1652 or 6666666.58845.peg.1917

19. stearoyl-cardiolipin synthase, EC 2.7.8.-
   2 Phosphatidylglycerol (dioctadecanoyl, n-C18:0) ⇌ cardiolipin (tetraoctadecanoyl, n-C18:0) + Glycerol  (cytosol)
   Genes: 6666666.58845.peg.1099 or 6666666.58845.peg.5353 or 6666666.58845.peg.551 or 6666666.58845.peg.1652 or 6666666.58845.peg.1917

20. anteisopentadecanoyl-cardiolipin synthase, EC 2.7.8.-
   2 Phosphatidylglycerol (12-methyl-tetradecanoyl, anteiso-C15) ⇌ cardiolipin (12-methyl-tetradecanoyl, anteiso-C15) + Glycerol  (cytosol)
   Genes: 6666666.58845.peg.1099 or 6666666.58845.peg.5353 or 6666666.58845.peg.551 or 6666666.58845.peg.1652 or 6666666.58845.peg.1917

21. anteisoheptadecanoyl-cardiolipin synthase, EC 2.7.8.-
   2 Phosphatidylglycerol (14-methyl-hexadecanoyl, anteiso-C17) ⇌ cardiolipin (14-methyl-hexadecanoyl, anteiso-C17) + Glycerol  (cytosol)
   Genes: 6666666.58845.peg.1099 or 6666666.58845.peg.5353 or 6666666.58845.peg.551 or 6666666.58845.peg.1652 or 6666666.58845.peg.1917

22. isotetradecanoyl-cardiolipin synthase, EC 2.7.8.-
   2 Phosphatidylglycerol (12-methyltridecanoyl, iso-C14) ⇌ cardiolipin (12-methyl-tridecanoyl, iso-C14) + Glycerol  (cytosol)
   Genes: 6666666.58845.peg.1099 or 6666666.58845.peg.5353 or 6666666.58845.peg.551 or 6666666.58845.peg.1652 or 6666666.58845.peg.1917

23. isopentadecanoyl-cardiolipin synthase, EC 2.7.8.-
   2 Phosphatidylglycerol (13-methyltetradecanoyl, iso-C15) ⇌ cardiolipin (13-methyl-tetradecanoyl, iso-C15) + Glycerol  (cytosol)
   Genes: 6666666.58845.peg.1099 or 6666666.58845.peg.5353 or 6666666.58845.peg.551 or 6666666.58845.peg.1652 or 6666666.58845.peg.1917

24. isohexadecanoyl-cardiolipin synthase, EC 2.7.8.-
   2 Phosphatidylglycerol (14-methylpentadecanoyl, iso-C16) ⇌ cardiolipin (14-methyl-pentadecanoyl, iso-C16) + Glycerol  (cytosol)
   Genes: 6666666.58845.peg.1099 or 6666666.58845.peg.5353 or 6666666.58845.peg.551 or 6666666.58845.peg.1652 or 6666666.58845.peg.1917

25. isoheptadecanoyl-cardiolipin synthase, EC 2.7.8.-
   2 Phosphatidylglycerol (15-methyl-hexadecanoyl, iso-C17) ⇌ cardiolipin (15-methyl-hexadecanoyl, iso-C17) + Glycerol  (cytosol)
   Genes: 6666666.58845.peg.1099 or 6666666.58845.peg.5353 or 6666666.58845.peg.551 or 6666666.58845.peg.1652 or 6666666.58845.peg.1917

26. Glycerol Kinase, EC 2.7.1.30
   ATP + Glycerol → ADP + Glycerol 3-phosphate + H+  (cytosol)
   Genes: 6666666.58845.peg.962

27. glycerol-3-phosphate acyltransferase (C12:0), EC 2.3.1.15
   Dodecanoyl-ACP (n-C12:0ACP) + Glycerol 3-phosphate → 1-acyl-sn-glycerol 3-phosphate(2-) + acyl carrier protein  (cytosol)
   Genes: 6666666.58845.peg.3566 and (6666666.58845.peg.3877 or 6666666.58845.peg.3876)

28. 1-tetradecanoyl-sn-glycerol 3-phosphate O-acyltransferase (n-C12:0), EC 2.3.1.51
   1-acyl-sn-glycerol 3-phosphate(2-) + Dodecanoyl-ACP (n-C12:0ACP) → acyl carrier protein + 1,2-didodecanoyl-sn-glycerol 3-phosphate  (cytosol)
   Genes: 6666666.58845.peg.2082 or 6666666.58845.peg.191

29. CDP-diacylglycerol synthetase (n-C12:0), EC 2.7.7.41
   CTP + H+ + 1,2-didodecanoyl-sn-glycerol 3-phosphate → CDP-1,2-didodecanoylglycerol + Diphosphate  (cytosol)
   Genes: 6666666.58845.peg.3845

30. Phosphatidylglycerol synthase (n-C12:0), EC 2.7.8.5
   CDP-1,2-didodecanoylglycerol + Glycerol 3-phosphate → CMP + H+ + Phosphatidylglycerophosphate (didodecanoyl, n-C12:0)  (cytosol)
   Genes: 6666666.58845.peg.3751

31. phosphatidylglycerol phosphate phosphatase (n-C14:0), EC 3.1.3.27
   H2O + Phosphatidylglycerophosphate (didodecanoyl, n-C12:0) → Phosphatidylglycerol (didodecanoyl, n-C12:0) + phosphate  (cytosol)
   Genes: 6666666.58845.peg.4785 or 6666666.58845.peg.1192 or 6666666.58845.peg.2150

32. Phosphatidylserine syntase (n-C12:0), EC 2.7.8.8
   CDP-1,2-didodecanoylglycerol + L-serine → CMP + H+ + phosphatidylserine (didodecanoyl, n-C12:0)  (cytosol)
   Genes: 6666666.58845.peg.1318 or 6666666.58845.peg.894

33. Phosphatidylserine decarboxylase (n-C12:0), EC 4.1.1.65
   H+ + phosphatidylserine (didodecanoyl, n-C12:0) → CO2 + phosphatidylethanolamine (didodecanoyl, n-C12:0)  (cytosol)
   Genes: 6666666.58845.peg.4379

34. Lysophospholipase L1 (2-acylglycerophosphotidate, n-C12:0), EC 3.1.1.5
   1-acyl-sn-glycerol 3-phosphate(2-) + H2O → laurate + Glycerol 3-phosphate + H+  (cytosol)
   Genes: 6666666.58845.peg.4783 or 6666666.58845.peg.1704

35. glycerol-3-phosphate acyltransferase (C14:0), EC 2.3.1.15
   Glycerol 3-phosphate + Myristoyl-ACP (n-C14:0ACP) → 1-tetradecanoyl-sn-glycerol 3-phosphate + acyl carrier protein  (cytosol)
   Genes: 6666666.58845.peg.3566 and (6666666.58845.peg.3877 or 6666666.58845.peg.3876)

36. 1-tetradecanoyl-sn-glycerol 3-phosphate O-acyltransferase (n-C14:0), EC 2.3.1.51
   1-tetradecanoyl-sn-glycerol 3-phosphate + Myristoyl-ACP (n-C14:0ACP) → acyl carrier protein + 1,2-ditetradecanoyl-sn-glycerol 3-phosphate  (cytosol)
   Genes: 6666666.58845.peg.2082 or 6666666.58845.peg.191

37. Lysophospholipase L1 (2-acylglycerophosphotidate, n-C14:0), EC 3.1.1.5
   1-tetradecanoyl-sn-glycerol 3-phosphate + H2O → Glycerol 3-phosphate + H+ + tetradecanoate (n-C14:0)  (cytosol)
   Genes: 6666666.58845.peg.4783 or 6666666.58845.peg.1704

38. glycerol-3-phosphate acyltransferase (C14:1), EC 2.3.1.15
   Glycerol 3-phosphate + cis-tetradec-7-enoyl-[acyl-carrier protein] (n-C14:1) → 1-tetradec-7-enoyl-sn-glycerol 3-phosphate + acyl carrier protein  (cytosol)
   Genes: 6666666.58845.peg.3566 and (6666666.58845.peg.3877 or 6666666.58845.peg.3876)

39. 1-tetradec-7-enoyl-sn-glycerol 3-phosphate O-acyltransferase (n-C14:1), EC 2.3.1.51
   1-tetradec-7-enoyl-sn-glycerol 3-phosphate + cis-tetradec-7-enoyl-[acyl-carrier protein] (n-C14:1) → acyl carrier protein + 1,2-ditetradec-7-enoyl-sn-glycerol 3-phosphate  (cytosol)
   Genes: 6666666.58845.peg.2082 or 6666666.58845.peg.191

40. CDP-diacylglycerol synthetase (n-C14:1), EC 2.7.7.41
   CTP + H+ + 1,2-ditetradec-7-enoyl-sn-glycerol 3-phosphate → CDP-1,2-ditetradec-7-enoylglycerol + Diphosphate  (cytosol)
   Genes: 6666666.58845.peg.3845

41. Phosphatidylglycerol synthase (n-C14:1), EC 2.7.8.5
   CDP-1,2-ditetradec-7-enoylglycerol + Glycerol 3-phosphate → CMP + H+ + Phosphatidylglycerophosphate (ditetradec-7-enoyl, n-C14:1)  (cytosol)
   Genes: 6666666.58845.peg.3751

42. phosphatidylglycerol phosphate phosphatase (n-C14:1), EC 3.1.3.27
   H2O + Phosphatidylglycerophosphate (ditetradec-7-enoyl, n-C14:1) → Phosphatidylglycerol (ditetradec-7-enoyl, n-C14:1) + phosphate  (cytosol)
   Genes: 6666666.58845.peg.4785 or 6666666.58845.peg.1192 or 6666666.58845.peg.2150

43. Phosphatidylserine syntase (n-C14:1), EC 2.7.8.8
   CDP-1,2-ditetradec-7-enoylglycerol + L-serine → CMP + H+ + phosphatidylserine (ditetradec-7-enoyl, n-C14:1)  (cytosol)
   Genes: 6666666.58845.peg.1318 or 6666666.58845.peg.894

44. Phosphatidylserine decarboxylase (n-C14:1), EC 4.1.1.65
   H+ + phosphatidylserine (ditetradec-7-enoyl, n-C14:1) → CO2 + phosphatidylethanolamine (ditetradec-7-enoyl, n-C14:1)  (cytosol)
   Genes: 6666666.58845.peg.4379

45. Lysophospholipase L1 (2-acylglycerophosphotidate, n-C14:1), EC 3.1.1.5
   1-tetradec-7-enoyl-sn-glycerol 3-phosphate + H2O → Glycerol 3-phosphate + H+ + tetradecenoate (n-C14:1)  (cytosol)
   Genes: 6666666.58845.peg.4783 or 6666666.58845.peg.1704

46. glycerol-3-phosphate acyltransferase (C16:0), EC 2.3.1.15
   Glycerol 3-phosphate + Palmitoyl-ACP (n-C16:0ACP) → 1-hexadecanoyl-sn-glycerol 3-phosphate + acyl carrier protein  (cytosol)
   Genes: 6666666.58845.peg.3566 and (6666666.58845.peg.3877 or 6666666.58845.peg.3876)

47. palmitoyl-1-acylglycerol-3-phosphate O-acyltransferase, EC 2.3.1.51
   1-hexadecanoyl-sn-glycerol 3-phosphate + Palmitoyl-CoA (n-C16:0CoA) → CoA + 1,2-dihexadecanoyl-sn-glycerol 3-phosphate  (cytosol)
   Genes: 6666666.58845.peg.2082 or 6666666.58845.peg.191

48. CDP-diacylglycerol synthetase (n-C16:0), EC 2.7.7.41
   CTP + H+ + 1,2-dihexadecanoyl-sn-glycerol 3-phosphate → CDP-1,2-dihexadecanoylglycerol + Diphosphate  (cytosol)
   Genes: 6666666.58845.peg.3845

49. Phosphatidylglycerol synthase (n-C16:0), EC 2.7.8.5
   CDP-1,2-dihexadecanoylglycerol + Glycerol 3-phosphate → CMP + H+ + Phosphatidylglycerophosphate (dihexadecanoyl, n-C16:0)  (cytosol)
   Genes: 6666666.58845.peg.3751

50. phosphatidylglycerol phosphate phosphatase (n-C16:0), EC 3.1.3.27
   H2O + Phosphatidylglycerophosphate (dihexadecanoyl, n-C16:0) → Phosphatidylglycerol (dihexadecanoyl, n-C16:0) + phosphate  (cytosol)
   Genes: 6666666.58845.peg.4785 or 6666666.58845.peg.1192 or 6666666.58845.peg.2150

51. Phosphatidylserine syntase (n-C16:0), EC 2.7.8.8
   CDP-1,2-dihexadecanoylglycerol + L-serine → CMP + H+ + phosphatidylserine (dihexadecanoyl, n-C16:0)  (cytosol)
   Genes: 6666666.58845.peg.1318 or 6666666.58845.peg.894

52. Phosphatidylserine decarboxylase (n-C16:0), EC 4.1.1.65
   H+ + phosphatidylserine (dihexadecanoyl, n-C16:0) → CO2 + phosphatidylethanolamine (dihexadecanoyl, n-C16:0)  (cytosol)
   Genes: 6666666.58845.peg.4379

53. 1-hexadecanoyl-sn-glycerol 3-phosphate O-acyltransferase (n-C16:0), EC 2.3.1.51
   1-hexadecanoyl-sn-glycerol 3-phosphate + Palmitoyl-ACP (n-C16:0ACP) → acyl carrier protein + 1,2-dihexadecanoyl-sn-glycerol 3-phosphate  (cytosol)
   Genes: 6666666.58845.peg.2082 or 6666666.58845.peg.191

54. Lysophospholipase L1 (2-acylglycerophosphotidate, n-C16:0), EC 3.1.1.5
   1-hexadecanoyl-sn-glycerol 3-phosphate + H2O → Glycerol 3-phosphate + H+ + Hexadecanoate (n-C16:0)  (cytosol)
   Genes: 6666666.58845.peg.4783 or 6666666.58845.peg.1704

55. glycerol-3-phosphate acyltransferase (C16:1), EC 2.3.1.15
   Glycerol 3-phosphate + cis-hexadec-9-enoyl-[acyl-carrier protein] (n-C16:1) → 1-hexadec-9-enoyl-sn-glycerol 3-phosphate + acyl carrier protein  (cytosol)
   Genes: 6666666.58845.peg.3566 and (6666666.58845.peg.3877 or 6666666.58845.peg.3876)

56. 1-hexadec-7-enoyl-sn-glycerol 3-phosphate O-acyltransferase (n-C16:1), EC 2.3.1.51
   1-hexadec-9-enoyl-sn-glycerol 3-phosphate + cis-hexadec-9-enoyl-[acyl-carrier protein] (n-C16:1) → acyl carrier protein + 1,2-dihexadec-9-enoyl-sn-glycerol 3-phosphate  (cytosol)
   Genes: 6666666.58845.peg.2082 or 6666666.58845.peg.191

57. CDP-diacylglycerol synthetase (n-C16:1), EC 2.7.7.41
   CTP + H+ + 1,2-dihexadec-9-enoyl-sn-glycerol 3-phosphate → CDP-1,2-dihexadec-9-enoylglycerol + Diphosphate  (cytosol)
   Genes: 6666666.58845.peg.3845

58. Phosphatidylglycerol synthase (n-C16:1), EC 2.7.8.5
   CDP-1,2-dihexadec-9-enoylglycerol + Glycerol 3-phosphate → CMP + H+ + Phosphatidylglycerophosphate (dihexadec-9-enoyl, n-C16:1)  (cytosol)
   Genes: 6666666.58845.peg.3751

59. phosphatidylglycerol phosphate phosphatase (n-C16:1), EC 3.1.3.27
   H2O + Phosphatidylglycerophosphate (dihexadec-9-enoyl, n-C16:1) → Phosphatidylglycerol (dihexadec-9-enoyl, n-C16:1) + phosphate  (cytosol)
   Genes: 6666666.58845.peg.4785 or 6666666.58845.peg.1192 or 6666666.58845.peg.2150

60. Phosphatidylserine syntase (n-C16:1), EC 2.7.8.8
   CDP-1,2-dihexadec-9-enoylglycerol + L-serine → CMP + H+ + phosphatidylserine (dihexadec-9-enoyl, n-C16:1)  (cytosol)
   Genes: 6666666.58845.peg.1318 or 6666666.58845.peg.894

61. Phosphatidylserine decarboxylase (n-C16:1), EC 4.1.1.65
   H+ + phosphatidylserine (dihexadec-9-enoyl, n-C16:1) → CO2 + phosphatidylethanolamine (dihexadec-9enoyl, n-C16:1)  (cytosol)
   Genes: 6666666.58845.peg.4379

62. Lysophospholipase L1 (2-acylglycerophosphotidate, n-C16:1), EC 3.1.1.5
   1-hexadec-9-enoyl-sn-glycerol 3-phosphate + H2O → Glycerol 3-phosphate + H+ + Hexadecenoate (n-C16:1)  (cytosol)
   Genes: 6666666.58845.peg.4783 or 6666666.58845.peg.1704

63. glycerol-3-phosphate acyltransferase (C18:0), EC 2.3.1.15
   Glycerol 3-phosphate + Octadecanoyl-ACP (n-C18:0ACP) → 1-octadecanoyl-sn-glycerol 3-phosphate + acyl carrier protein  (cytosol)
   Genes: 6666666.58845.peg.3566 and (6666666.58845.peg.3877 or 6666666.58845.peg.3876)

64. stearoyl-1-acylglycerol-3-phosphate O-acyltransferase, EC 2.3.1.51
   1-octadecanoyl-sn-glycerol 3-phosphate + Stearoyl-CoA (n-C18:0CoA) → CoA + 1,2-dioctadecanoyl-sn-glycerol 3-phosphate  (cytosol)
   Genes: 6666666.58845.peg.2082 or 6666666.58845.peg.191

65. CDP-diacylglycerol synthetase (n-C18:0), EC 2.7.7.41
   CTP + H+ + 1,2-dioctadecanoyl-sn-glycerol 3-phosphate → CDP-1,2-dioctadecanoylglycerol + Diphosphate  (cytosol)
   Genes: 6666666.58845.peg.3845

66. Phosphatidylglycerol synthase (n-C18:0), EC 2.7.8.5
   CDP-1,2-dioctadecanoylglycerol + Glycerol 3-phosphate → CMP + H+ + Phosphatidylglycerophosphate (dioctadecanoyl, n-C18:0)  (cytosol)
   Genes: 6666666.58845.peg.3751

67. phosphatidylglycerol phosphate phosphatase (n-C18:0), EC 3.1.3.27
   H2O + Phosphatidylglycerophosphate (dioctadecanoyl, n-C18:0) → Phosphatidylglycerol (dioctadecanoyl, n-C18:0) + phosphate  (cytosol)
   Genes: 6666666.58845.peg.4785 or 6666666.58845.peg.1192 or 6666666.58845.peg.2150

68. Phosphatidylserine syntase (n-C18:0), EC 2.7.8.8
   CDP-1,2-dioctadecanoylglycerol + L-serine → CMP + H+ + phosphatidylserine (dioctadecanoyl, n-C18:0)  (cytosol)
   Genes: 6666666.58845.peg.1318 or 6666666.58845.peg.894

69. Phosphatidylserine decarboxylase (n-C18:0), EC 4.1.1.65
   H+ + phosphatidylserine (dioctadecanoyl, n-C18:0) → CO2 + phosphatidylethanolamine (dioctadecanoyl, n-C18:0)  (cytosol)
   Genes: 6666666.58845.peg.4379

70. Phosphatidate phosphatase (n-C18:0), EC 3.1.3.4
   H2O + 1,2-dioctadecanoyl-sn-glycerol 3-phosphate → 1,2-Diacyl-sn-glycerol (dioctadecanoyl, n-C18:0) + phosphate  (cytosol)

71. diacylglycerol kinase (n-C18:0), EC 2.7.1.107
   1,2-Diacyl-sn-glycerol (dioctadecanoyl, n-C18:0) + ATP → ADP + H+ + 1,2-dioctadecanoyl-sn-glycerol 3-phosphate  (cytosol)
   Genes: 6666666.58845.peg.4341

72. 1-octadecanoyl-sn-glycerol 3-phosphate O-acyltransferase (n-C18:0), EC 2.3.1.51
   1-octadecanoyl-sn-glycerol 3-phosphate + Octadecanoyl-ACP (n-C18:0ACP) → acyl carrier protein + 1,2-dioctadecanoyl-sn-glycerol 3-phosphate  (cytosol)
   Genes: 6666666.58845.peg.2082 or 6666666.58845.peg.191

73. Lysophospholipase L1 (2-acylglycerophosphotidate, n-C18:0), EC 3.1.1.5
   1-octadecanoyl-sn-glycerol 3-phosphate + H2O → Glycerol 3-phosphate + H+ + octadecanoate (n-C18:0)  (cytosol)
   Genes: 6666666.58845.peg.4783 or 6666666.58845.peg.1704

74. glycerol-3-phosphate acyltransferase (C18:1), EC 2.3.1.15
   Glycerol 3-phosphate + cis-octadec-11-enoyl-[acyl-carrier protein] (n-C18:1) → 1-octadec-11-enoyl-sn-glycerol 3-phosphate + acyl carrier protein  (cytosol)
   Genes: 6666666.58845.peg.3566 and (6666666.58845.peg.3877 or 6666666.58845.peg.3876)

75. 1-octadec-7-enoyl-sn-glycerol 3-phosphate O-acyltransferase (n-C18:1), EC 2.3.1.51
   1-octadec-11-enoyl-sn-glycerol 3-phosphate + cis-octadec-11-enoyl-[acyl-carrier protein] (n-C18:1) → acyl carrier protein + 1,2-dioctadec-11-enoyl-sn-glycerol 3-phosphate  (cytosol)
   Genes: 6666666.58845.peg.2082 or 6666666.58845.peg.191

76. CDP-diacylglycerol synthetase (n-C18:1), EC 2.7.7.41
   CTP + H+ + 1,2-dioctadec-11-enoyl-sn-glycerol 3-phosphate → CDP-1,2-dioctadec-11-enoylglycerol + Diphosphate  (cytosol)
   Genes: 6666666.58845.peg.3845

77. Phosphatidylglycerol synthase (n-C18:1), EC 2.7.8.5
   CDP-1,2-dioctadec-11-enoylglycerol + Glycerol 3-phosphate → CMP + H+ + Phosphatidylglycerophosphate (dioctadec-11-enoyl, n-C18:1)  (cytosol)
   Genes: 6666666.58845.peg.3751

78. phosphatidylglycerol phosphate phosphatase (n-C18:1), EC 3.1.3.27
   H2O + Phosphatidylglycerophosphate (dioctadec-11-enoyl, n-C18:1) → Phosphatidylglycerol (dioctadec-11-enoyl, n-C18:1) + phosphate  (cytosol)
   Genes: 6666666.58845.peg.4785 or 6666666.58845.peg.1192 or 6666666.58845.peg.2150

79. Phosphatidylserine syntase (n-C18:1), EC 2.7.8.8
   CDP-1,2-dioctadec-11-enoylglycerol + L-serine → CMP + H+ + phosphatidylserine (dioctadec-11-enoyl, n-C18:1)  (cytosol)
   Genes: 6666666.58845.peg.1318 or 6666666.58845.peg.894

80. Phosphatidylserine decarboxylase (n-C18:1), EC 4.1.1.65
   H+ + phosphatidylserine (dioctadec-11-enoyl, n-C18:1) → CO2 + phosphatidylethanolamine (dioctadec-11-enoyl, n-C18:1)  (cytosol)
   Genes: 6666666.58845.peg.4379

81. Lysophospholipase L1 (2-acylglycerophosphotidate, n-C18:1), EC 3.1.1.5
   1-octadec-11-enoyl-sn-glycerol 3-phosphate + H2O → Glycerol 3-phosphate + H+ + octadecenoate (n-C18:1)  (cytosol)
   Genes: 6666666.58845.peg.4783 or 6666666.58845.peg.1704

82. anteisopentadecanoyl-glycerol-3-phosphate O-acyltransferase, EC 2.3.1.15
   fa4coa,Anteiso-C15:0 CoA Anteisopentadecanoyl-CoA + Glycerol 3-phosphate + H+ → 1-anteisopentadecanoyl-sn-glycerol 3-phosphate (12-methyl-tetradecanoyl, anteiso-C15) + CoA  (cytosol)
   Genes: 6666666.58845.peg.3566 and (6666666.58845.peg.3877 or 6666666.58845.peg.3876)

83. anteisopentadecanoyl-1-acylglycerol-3-phosphate O-acyltransferase, EC 2.3.1.51
   1-anteisopentadecanoyl-sn-glycerol 3-phosphate (12-methyl-tetradecanoyl, anteiso-C15) + fa4coa,Anteiso-C15:0 CoA Anteisopentadecanoyl-CoA → CoA + H+ + 1,2-dianteisopentadecanoyl-sn-glycerol 3-phosphate (12-methyl-tetradecanoyl, anteiso-C15)  (cytosol)
   Genes: 6666666.58845.peg.2082 or 6666666.58845.peg.191

84. anteisopentadecanoyl-phosphatidate cytidylyltransferase, EC 2.7.7.41
   CTP + H+ + 1,2-dianteisopentadecanoyl-sn-glycerol 3-phosphate (12-methyl-tetradecanoyl, anteiso-C15) → CDP-1,2-dianteisopentadecanoylglycerol (12-methyl-tetradecanoyl, anteiso-C15) + Diphosphate  (cytosol)
   Genes: 6666666.58845.peg.3845

85. anteisopentadecanoyl-CDPdiacylglycerolsn-glycerol-3-phosphate 3-phosphatidyltransferase, EC 2.7.8.5
   CDP-1,2-dianteisopentadecanoylglycerol (12-methyl-tetradecanoyl, anteiso-C15) + Glycerol 3-phosphate → CMP + H+ + Phosphatidylglycerophosphate (12-methyl-tetradecanoyl, anteiso-C15)  (cytosol)
   Genes: 6666666.58845.peg.3751

86. anteisopentadecanoyl-Phosphatidylglycerophosphate phosphohydrolase, EC 3.1.3.27
   H2O + Phosphatidylglycerophosphate (12-methyl-tetradecanoyl, anteiso-C15) → Phosphatidylglycerol (12-methyl-tetradecanoyl, anteiso-C15) + phosphate  (cytosol)
   Genes: 6666666.58845.peg.4785 or 6666666.58845.peg.1192 or 6666666.58845.peg.2150

87. anteisopentadecanoyl-CDPdiacylglycerol-serine O-phosphatidyltransferase, EC 2.7.8.8
   CDP-1,2-dianteisopentadecanoylglycerol (12-methyl-tetradecanoyl, anteiso-C15) + L-serine → CMP + H+ + Phosphatidylserine (12-methyl-tetradecanoyl, anteiso-C15)  (cytosol)
   Genes: 6666666.58845.peg.1318 or 6666666.58845.peg.894

88. anteisopentadecanoyl-phosphatidylserine decarboxylase, EC 4.1.1.65
   H+ + Phosphatidylserine (12-methyl-tetradecanoyl, anteiso-C15) → CO2 + Phosphatidylethanolamine (12-methyl-tetradecanoyl, anteiso-C15)  (cytosol)
   Genes: 6666666.58845.peg.4379

89. anteisoheptadecanoyl-glycerol-3-phosphate O-acyltransferase, EC 2.3.1.15
   fa12coa,Anteiso-C17:0 CoA Anteisoheptadecanoyl-CoA + Glycerol 3-phosphate → 1-anteisoheptadecanoyl-sn-glycerol 3-phosphate (14-methyl-hexadecanoyl, anteiso-C17) + CoA  (cytosol)
   Genes: 6666666.58845.peg.3566 and (6666666.58845.peg.3877 or 6666666.58845.peg.3876)

90. anteisoheptadecanoyl-1-acylglycerol-3-phosphate O-acyltransferase, EC 2.3.1.51
   1-anteisoheptadecanoyl-sn-glycerol 3-phosphate (14-methyl-hexadecanoyl, anteiso-C17) + fa12coa,Anteiso-C17:0 CoA Anteisoheptadecanoyl-CoA → CoA + 1,2-dianteisoheptadecanoyl-sn-glycerol 3-phosphate (14-methyl-hexadecanoyl, anteiso-C17)  (cytosol)
   Genes: 6666666.58845.peg.2082 or 6666666.58845.peg.191

91. anteisoheptadecanoyl-phosphatidate cytidylyltransferase, EC 2.7.7.41
   CTP + H+ + 1,2-dianteisoheptadecanoyl-sn-glycerol 3-phosphate (14-methyl-hexadecanoyl, anteiso-C17) → CDP-1,2-dianteisoheptadecanoylglycerol (14-methyl-hexadecanoyl, anteiso-C17) + Diphosphate  (cytosol)
   Genes: 6666666.58845.peg.3845

92. anteisoheptadecanoyl-CDPdiacylglycerolsn-glycerol-3-phosphate 3-phosphatidyltransferase, EC 2.7.8.5
   CDP-1,2-dianteisoheptadecanoylglycerol (14-methyl-hexadecanoyl, anteiso-C17) + Glycerol 3-phosphate → CMP + H+ + Phosphatidylglycerophosphate (14-methyl-hexadecanoyl, anteiso-C17)  (cytosol)
   Genes: 6666666.58845.peg.3751

93. anteisoheptadecanoyl-Phosphatidylglycerophosphate phosphohydrolase, EC 3.1.3.27
   H2O + Phosphatidylglycerophosphate (14-methyl-hexadecanoyl, anteiso-C17) → Phosphatidylglycerol (14-methyl-hexadecanoyl, anteiso-C17) + phosphate  (cytosol)
   Genes: 6666666.58845.peg.4785 or 6666666.58845.peg.1192 or 6666666.58845.peg.2150

94. anteisoheptadecanoyl-CDPdiacylglycerol-serine O-phosphatidyltransferase, EC 2.7.8.8
   CDP-1,2-dianteisoheptadecanoylglycerol (14-methyl-hexadecanoyl, anteiso-C17) + L-serine → CMP + H+ + Phosphatidylserine (14-methyl-hexadecanoyl, anteiso-C17)  (cytosol)
   Genes: 6666666.58845.peg.1318 or 6666666.58845.peg.894

95. anteisoheptadecanoyl-phosphatidylserine decarboxylase, EC 4.1.1.65
   H+ + Phosphatidylserine (14-methyl-hexadecanoyl, anteiso-C17) → CO2 + Phosphatidylethanolamine (14-methyl-hexadecanoyl, anteiso-C17)  (cytosol)
   Genes: 6666666.58845.peg.4379

96. anteisoheptadecanoyl-phosphatidic acid phosphatase, EC 3.1.3.4
   H2O + 1,2-dianteisoheptadecanoyl-sn-glycerol 3-phosphate (14-methyl-hexadecanoyl, anteiso-C17) → 1,2-Dianteisoheptadecanoyl-sn-glycerol + phosphate  (cytosol)